# Carbon metabolism - Paenibacillus konkukensis
KEGG pathway pkp01200
Organism: Paenibacillus konkukensis (Prokaryotes > Bacteria > Bacilli > Paenibacillus)
The steps and any description are KEGG's general ones. This genome's genes are matched to them by orthology.
Class: Pathway map

Carbon metabolism is the most basic aspect of life. This map presents an overall view of central carbon metabolism, where the number of carbons is shown for each compound denoted by a circle, excluding a cofactor (CoA, CoM, THF, or THMPT) that is replaced by an asterisk. The map contains carbon utilization pathways of glycolysis (map00010), pentose phosphate pathway (map00030), and citrate cycle (map00020), and six known carbon fixation pathways (map00710 and map00720) as well as some pathways of methane metabolism (map00680). The six carbon fixation pathways are: (1) reductive pentose phosphate cycle (Calvin cycle) in plants and cyanobacteria that perform oxygenic photosynthesis, (2) reductive citrate cycle in photosynthetic green sulfur bacteria and some chemolithoautotrophs, (3) 3-hydroxypropionate bi-cycle in photosynthetic green nonsulfur bacteria, two variants of 4-hydroxybutyrate pathways in Crenarchaeota called (4) hydroxypropionate-hydroxybutyrate cycle and (5) dicarboxylate-hydroxybutyrate cycle, and (6) reductive acetyl-CoA pathway in methanogenic bacteria.

Pentose phosphate pathway (Pentose phosphate cycle) (module M00004, complete in this genome):
(1) beta-D-Glucose 6-phosphate => D-Glucono-1,5-lactone 6-phosphate. beta-D-Glucose 6-phosphate + NADP+ <=> D-Glucono-1,5-lactone 6-phosphate + NADPH + H+ (R02736, EC 1.1.1.363, 1.1.1.49). Catalysed by glucose-6-phosphate 1-dehydrogenase: zwf_1 (SK3146_01402), zwf_2 (SK3146_02790). Alternatively: beta-D-Glucose 6-phosphate + NAD+ <=> D-Glucono-1,5-lactone 6-phosphate + NADH + H+ (R10907, EC 1.1.1.363). Catalysed by glucose-6-phosphate 1-dehydrogenase: zwf_1, zwf_2.
(2) D-Glucono-1,5-lactone 6-phosphate => 6-Phospho-D-gluconate. D-Glucono-1,5-lactone 6-phosphate + H2O <=> 6-Phospho-D-gluconate (R02035, EC 3.1.1.31). Catalysed by 6-phosphogluconolactonase: pgl_1 (SK3146_01731), pgl_5 (SK3146_02619).
(3) 6-Phospho-D-gluconate => D-Ribulose 5-phosphate. 6-Phospho-D-gluconate + NADP+ <=> D-Ribulose 5-phosphate + CO2 + NADPH + H+ (R01528, EC 1.1.1.44). Catalysed by 6-phosphogluconate dehydrogenase: gndA (SK3146_06484). Alternatively: 6-Phospho-D-gluconate + NAD+ <=> D-Ribulose 5-phosphate + CO2 + NADH + H+ (R10221, EC 1.1.1.343). Catalysed by 6-phosphogluconate dehydrogenase: gndA.
(4) D-Ribulose 5-phosphate <=> D-Xylulose 5-phosphate (R01529, EC 5.1.3.1). Catalysed by ribulose-phosphate 3-epimerase: rpe (SK3146_06553).
(5) From the product of step 3: D-Ribulose 5-phosphate <=> D-Ribose 5-phosphate. D-Ribose 5-phosphate <=> D-Ribulose 5-phosphate (R01056, EC 5.3.1.6). Catalysed by ribose 5-phosphate isomerase A: rpiA (SK3146_00525); ribose 5-phosphate isomerase B: ywlF_1 (SK3146_02878), ywlF_2 (SK3146_03702).
(6) D-Ribose 5-phosphate + D-Xylulose 5-phosphate <=> Sedoheptulose 7-phosphate + D-Glyceraldehyde 3-phosphate. Sedoheptulose 7-phosphate + D-Glyceraldehyde 3-phosphate <=> D-Ribose 5-phosphate + D-Xylulose 5-phosphate (R01641, EC 2.2.1.1). Catalysed by transketolase: tkt_1 (SK3146_00668), dxs_2 (SK3146_01484), tktA (SK3146_01485), tkt_2 (SK3146_03134).
(7) Sedoheptulose 7-phosphate + D-Glyceraldehyde 3-phosphate <=> D-Erythrose 4-phosphate + D-Fructose 6-phosphate (R08575, EC 2.2.1.2). Catalysed by transaldolase: tal (SK3146_01401).
(8) D-Erythrose 4-phosphate + D-Xylulose 5-phosphate <=> D-Fructose 6-phosphate + D-Glyceraldehyde 3-phosphate. D-Fructose 6-phosphate + D-Glyceraldehyde 3-phosphate <=> D-Erythrose 4-phosphate + D-Xylulose 5-phosphate (R01067, EC 2.2.1.1). Catalysed by transketolase: tkt_1, dxs_2, tktA, tkt_2.
(9) D-Fructose 6-phosphate <=> alpha-D-Glucose 6-phosphate. alpha-D-Glucose 6-phosphate <=> D-Fructose 6-phosphate (R13199, EC 5.3.1.9). Catalysed by glucose-6-phosphate isomerase: pgi (SK3146_03131).
(10) alpha-D-Glucose 6-phosphate <=> beta-D-Glucose 6-phosphate (R02739, EC 5.3.1.9). Catalysed by glucose-6-phosphate isomerase: pgi.

Glycolysis (Embden-Meyerhof pathway), glucose => pyruvate (module M00001, complete in this genome):
(1) alpha-D-Glucose => alpha-D-Glucose 6-phosphate. ATP + alpha-D-Glucose <=> ADP + alpha-D-Glucose 6-phosphate (R01786, EC 2.7.1.2). Catalysed by glucokinase: glcK_1 (SK3146_03521), glkA_1 (SK3146_04772), glkA_2 (SK3146_05912), glcK_2 (SK3146_06149).
(2) alpha-D-Glucose 6-phosphate <=> D-Fructose 6-phosphate. Reaction R13199 (pgi), as in step 9 of module M00004.
(3) D-Fructose 6-phosphate => D-Fructose 1,6-bisphosphate. ATP + D-Fructose 6-phosphate <=> ADP + D-Fructose 1,6-bisphosphate (R00756, EC 2.7.1.11). Catalysed by 6-phosphofructokinase 1: pfkA (SK3146_01984).
(4) D-Fructose 1,6-bisphosphate <=> Glycerone phosphate + D-Glyceraldehyde 3-phosphate (R01068, EC 4.1.2.13). Catalysed by fructose-bisphosphate aldolase, class II: kbaY (SK3146_02689), fbaA_1 (SK3146_03911).
(5) Glycerone phosphate <=> D-Glyceraldehyde 3-phosphate. D-Glyceraldehyde 3-phosphate <=> Glycerone phosphate (R01015, EC 5.3.1.1). Catalysed by triosephosphate isomerase (TIM): tpiA (SK3146_03505).
(6) D-Glyceraldehyde 3-phosphate <=> 3-Phospho-D-glyceroyl phosphate. D-Glyceraldehyde 3-phosphate + Orthophosphate + NAD+ <=> 3-Phospho-D-glyceroyl phosphate + NADH + H+ (R01061, EC 1.2.1.12, 1.2.1.59). Catalysed by glyceraldehyde 3-phosphate dehydrogenase (phosphorylating): gapA (SK3146_03507); glyceraldehyde-3-phosphate dehydrogenase (NAD(P)+) (phosphorylating): gapB (SK3146_01746). Alternatively: D-Glyceraldehyde 3-phosphate + Orthophosphate + NADP+ <=> 3-Phospho-D-glyceroyl phosphate + NADPH + H+ (R01063, EC 1.2.1.59). Catalysed by glyceraldehyde-3-phosphate dehydrogenase (NAD(P)+) (phosphorylating): gapB.
(7) 3-Phospho-D-glyceroyl phosphate <=> 3-Phospho-D-glycerate. ATP + 3-Phospho-D-glycerate <=> ADP + 3-Phospho-D-glyceroyl phosphate (R01512, EC 2.7.2.3). Catalysed by phosphoglycerate kinase: pgk (SK3146_03506).
(8) 3-Phospho-D-glycerate <=> 2-Phospho-D-glycerate. 2-Phospho-D-glycerate <=> 3-Phospho-D-glycerate (R01518, EC 5.4.2.11, 5.4.2.12). Catalysed by 2,3-bisphosphoglycerate-dependent phosphoglycerate mutase: SK3146_00825, SK3146_06945; 2,3-bisphosphoglycerate-independent phosphoglycerate mutase: gpmI (SK3146_03504); 2,3-bisphosphoglycerate-dependent phosphoglycerate mutase: pspB_1 (SK3146_00498), pspA_3 (SK3146_05813); 2,3-bisphosphoglycerate-independent phosphoglycerate mutase: SK3146_00923.
(9) 2-Phospho-D-glycerate <=> Phosphoenolpyruvate. 2-Phospho-D-glycerate <=> Phosphoenolpyruvate + H2O (R00658, EC 4.2.1.11). Catalysed by enolase 1/2/3: eno_1 (SK3146_00608), eno_2 (SK3146_03503).
(10) Phosphoenolpyruvate => Pyruvate. ATP + Pyruvate <=> ADP + Phosphoenolpyruvate (R00200, EC 2.7.1.40). Catalysed by pyruvate kinase: pyk_1 (SK3146_02297), pyk_2 (SK3146_05895).

Citrate cycle (TCA cycle, Krebs cycle) (module M00009, complete in this genome):
(1) Acetyl-CoA + Oxaloacetate <=> Citrate. Citrate + CoA <=> Acetyl-CoA + H2O + Oxaloacetate (R00351, EC 2.3.3.1, 2.3.3.3, 2.3.3.5). Catalysed by citrate synthase: citZ (SK3146_02293); citrate (Re)-synthase: leuA_4 (SK3146_05970).
(2) Citrate => Isocitrate. Citrate <=> cis-Aconitate + H2O (R01325, EC 4.2.1.3). Catalysed by aconitate hydratase: citB (SK3146_03277). Then: Isocitrate <=> cis-Aconitate + H2O (R01900, EC 4.2.1.3). Catalysed by aconitate hydratase: citB. Alternatively: Citrate <=> Isocitrate (R01324, EC 4.2.1.3). Catalysed by aconitate hydratase: citB.
(3) Isocitrate => 2-Oxoglutarate. Isocitrate + NADP+ <=> Oxalosuccinate + NADPH + H+ (R01899, EC 1.1.1.42). Catalysed by isocitrate dehydrogenase: icd (SK3146_02292). Then: Oxalosuccinate <=> 2-Oxoglutarate + CO2 (R00268, EC 1.1.1.42). Catalysed by isocitrate dehydrogenase: icd. Alternatively: Isocitrate + NADP+ <=> 2-Oxoglutarate + CO2 + NADPH + H+ (R00267, EC 1.1.1.42). Catalysed by isocitrate dehydrogenase: icd.
(4) 2-Oxoglutarate + Enzyme N6-(lipoyl)lysine => [Dihydrolipoyllysine-residue succinyltransferase] S-succinyldihydrolipoyllysine. Reaction R00621 then R03316 or R01700. No gene is listed for this step.
(5) [Dihydrolipoyllysine-residue succinyltransferase] S-succinyldihydrolipoyllysine => Succinyl-CoA + Enzyme N6-(dihydrolipoyl)lysine. Reaction R02570. No gene is listed for this step.
(6) Enzyme N6-(dihydrolipoyl)lysine => Enzyme N6-(lipoyl)lysine. Enzyme N6-(dihydrolipoyl)lysine + NAD+ <=> Enzyme N6-(lipoyl)lysine + NADH + H+ (R07618, EC 1.8.1.4). Catalysed by dihydrolipoyl dehydrogenase: lpd (SK3146_01187), pdhD (SK3146_01672).
- Alternative to steps 4-5: 2-Oxoglutarate <=> Succinyl-CoA. 2 Reduced ferredoxin + Succinyl-CoA + CO2 + 2 H+ <=> 2 Oxidized ferredoxin + 2-Oxoglutarate + CoA (R01197, EC 1.2.7.11, 1.2.7.3). Catalysed by 2-oxoglutarate/2-oxoacid ferredoxin oxidoreductase subunit alpha: korA (SK3146_06715); 2-oxoglutarate/2-oxoacid ferredoxin oxidoreductase subunit beta: korB (SK3146_06716).
(7) Succinyl-CoA <=> Succinate. ATP + Succinate + CoA <=> ADP + Orthophosphate + Succinyl-CoA (R00405, EC 6.2.1.5). Catalysed by succinyl-CoA synthetase alpha subunit: sucD (SK3146_06619); succinyl-CoA synthetase beta subunit: sucC (SK3146_06618).
(8) Succinate <=> Fumarate. Quinone + Succinate <=> Hydroquinone + Fumarate (R02164, EC 1.3.5.1). Catalysed by succinate dehydrogenase flavoprotein subunit: frdA_2 (SK3146_05540); succinate dehydrogenase iron-sulfur subunit: frdB (SK3146_05541); succinate dehydrogenase cytochrome b subunit: sdhC (SK3146_05539).
(9) Fumarate <=> (S)-Malate. (S)-Malate <=> Fumarate + H2O (R01082, EC 4.2.1.2). Catalysed by fumarate hydratase, class I: ttdB (SK3146_02275); fumarate hydratase, class II: fumC (SK3146_06753).
(10) (S)-Malate => Oxaloacetate. (S)-Malate + NAD+ <=> Oxaloacetate + NADH + H+ (R00342, EC 1.1.1.37). Catalysed by malate dehydrogenase: mdh (SK3146_02291). Alternatively: (S)-Malate + Quinone <=> Oxaloacetate + Hydroquinone (R00361, EC 1.1.5.4). Catalysed by malate dehydrogenase (quinone): mqo1 (SK3146_03901).

Formaldehyde assimilation, ribulose monophosphate pathway (module M00345, complete in this genome):
(1) D-Ribulose 5-phosphate + Formaldehyde <=> D-arabino-Hex-3-ulose 6-phosphate (R05338, EC 4.1.2.43). Catalysed by 3-hexulose-6-phosphate synthase: hxlA (SK3146_03046).
(2) D-arabino-Hex-3-ulose 6-phosphate <=> D-Fructose 6-phosphate (R05339, EC 5.3.1.27). Catalysed by 6-phospho-3-hexuloisomerase: hxlB (SK3146_03047).
(3) D-Fructose 6-phosphate => D-Fructose 1,6-bisphosphate. Reaction R00756 (pfkA), as in step 3 of module M00001.
(4) D-Fructose 1,6-bisphosphate <=> D-Glyceraldehyde 3-phosphate. Reaction R01068 (kbaY, fbaA_1), as in step 4 of module M00001.

Glycine cleavage system (module M00621, complete in this genome):
(1) Glycine + Lipoylprotein <=> [Protein]-S8-aminomethyldihydrolipoyllysine + CO2 (R03425, EC 1.4.4.2). Catalysed by glycine cleavage system P protein (glycine dehydrogenase) subunit 1: gcvPA (SK3146_01393); glycine cleavage system P protein (glycine dehydrogenase) subunit 2: gcvPB (SK3146_01394).
(2) [Protein]-S8-aminomethyldihydrolipoyllysine + Tetrahydrofolate <=> Dihydrolipoylprotein + 5,10-Methylenetetrahydrofolate + Ammonia (R04125, EC 2.1.2.10). Catalysed by glycine cleavage system T protein (aminomethyltransferase): gcvT (SK3146_01392).
(3) Dihydrolipoylprotein => Lipoylprotein. Dihydrolipoylprotein + NAD+ <=> Lipoylprotein + NADH + H+ (R03815, EC 1.8.1.4). Catalysed by dihydrolipoyl dehydrogenase: lpd, pdhD.
(4) From the substrate of step 2: Glycine + Tetrahydrofolate => Ammonia + 5,10-Methylenetetrahydrofolate. Glycine + Tetrahydrofolate + NAD+ <=> 5,10-Methylenetetrahydrofolate + Ammonia + CO2 + NADH + H+ (R01221, EC 1.4.1.27). Catalysed by glycine cleavage system P protein (glycine dehydrogenase) subunit 1: gcvPA; glycine cleavage system P protein (glycine dehydrogenase) subunit 2: gcvPB; dihydrolipoyl dehydrogenase: lpd, pdhD; glycine cleavage system T protein (aminomethyltransferase): gcvT; glycine cleavage system H protein: gcvH_1 (SK3146_01391), gcvH_2 (SK3146_03078).

Serine biosynthesis, glycerate-3P => serine (module M00020, complete in this genome):
(1) 3-Phospho-D-glycerate => 3-Phosphonooxypyruvate. 3-Phospho-D-glycerate + NAD+ <=> 3-Phosphonooxypyruvate + NADH + H+ (R01513, EC 1.1.1.95). Catalysed by D-3-phosphoglycerate dehydrogenase / 2-oxoglutarate reductase: serA_1 (SK3146_01119), serA_4 (SK3146_05587).
(2) 3-Phosphonooxypyruvate => O-Phospho-L-serine. O-Phospho-L-serine + 2-Oxoglutarate <=> 3-Phosphonooxypyruvate + L-Glutamate (R04173, EC 2.6.1.52). Catalysed by phosphoserine aminotransferase: serC (SK3146_05329).
(3) O-Phospho-L-serine => L-Serine. O-Phospho-L-serine + H2O <=> L-Serine + Orthophosphate (R00582, EC 3.1.3.3). Catalysed by phosphoserine phosphatase: yigB (SK3146_00811), yjjG_3 (SK3146_05506).

Cysteine biosynthesis, serine => cysteine (module M00021, complete in this genome):
(1) L-Serine => O-Acetyl-L-serine. L-Serine + Acetyl-CoA <=> O-Acetyl-L-serine + CoA (R00586, EC 2.3.1.30). Catalysed by serine O-acetyltransferase: cysE (SK3146_04226).
(2) O-Acetyl-L-serine + Hydrogen sulfide => L-Cysteine. O-Acetyl-L-serine + Hydrogen sulfide <=> L-Cysteine + Acetate (R00897, EC 2.5.1.47). Catalysed by cysteine synthase: cysK_1 (SK3146_02712), cysK_2 (SK3146_04194), cysK_3 (SK3146_05271).

Phosphate acetyltransferase-acetate kinase pathway, acetyl-CoA => acetate (module M00579, complete in this genome):
(1) Acetyl-CoA <=> Acetyl phosphate. Acetyl-CoA + Orthophosphate <=> CoA + Acetyl phosphate (R00230, EC 2.3.1.8). Catalysed by putative phosphotransacetylase: pduL_2 (SK3146_01372), pduL_3 (SK3146_06717).
(2) Acetyl phosphate <=> Acetate. ATP + Acetate <=> ADP + Acetyl phosphate (R00315, EC 2.7.2.1). Catalysed by acetate kinase: ackA_1 (SK3146_04901), ackA_2 (SK3146_06407).

Reductive pentose phosphate cycle (Calvin cycle) (module M00165, partly present):
(1) CO2 + D-Ribulose 1,5-bisphosphate => 3-Phospho-D-glycerate. Reaction R00024. No gene is listed for this step.
(2) 3-Phospho-D-glycerate <=> 3-Phospho-D-glyceroyl phosphate. Reaction R01512 (pgk), as in step 7 of module M00001.
(3) 3-Phospho-D-glyceroyl phosphate <=> D-Glyceraldehyde 3-phosphate. Reaction R01061 (gapA, gapB), as in step 6 of module M00001. Alternatively: Reaction R01063 (gapB), as in step 6 of module M00001.
(4) D-Glyceraldehyde 3-phosphate <=> Glycerone phosphate. Reaction R01015 (tpiA), as in step 5 of module M00001.
(5) D-Glyceraldehyde 3-phosphate + Glycerone phosphate <=> D-Fructose 1,6-bisphosphate. Reaction R01068 (kbaY, fbaA_1), as in step 4 of module M00001.
(6) D-Fructose 1,6-bisphosphate => D-Fructose 6-phosphate. D-Fructose 1,6-bisphosphate + H2O <=> D-Fructose 6-phosphate + Orthophosphate (R00762, EC 3.1.3.11). Catalysed by fructose-1,6-bisphosphatase II: glpX_1 (SK3146_02814), glpX_2 (SK3146_02875).
(7) D-Fructose 6-phosphate + D-Glyceraldehyde 3-phosphate <=> D-Erythrose 4-phosphate + D-Xylulose 5-phosphate. Reaction R01067 (tkt_1, dxs_2, tktA, tkt_2), as in step 8 of module M00004.
(8) D-Erythrose 4-phosphate + Glycerone phosphate => Sedoheptulose 1,7-bisphosphate. Sedoheptulose 1,7-bisphosphate <=> Glycerone phosphate + D-Erythrose 4-phosphate (R01829, EC 4.1.2.13). Catalysed by fructose-bisphosphate aldolase, class II: kbaY, fbaA_1.
(9) From the product of step 7: D-Erythrose 4-phosphate + D-Fructose 6-phosphate <=> Sedoheptulose 7-phosphate + D-Glyceraldehyde 3-phosphate. Reaction R08575 (tal), as in step 7 of module M00004.
(10) From the product of step 8: Sedoheptulose 1,7-bisphosphate => Sedoheptulose 7-phosphate. Reaction R01845. No gene is listed for this step.
(11) Sedoheptulose 7-phosphate + D-Glyceraldehyde 3-phosphate <=> D-Ribose 5-phosphate + D-Xylulose 5-phosphate. Reaction R01641 (tkt_1, dxs_2, tktA, tkt_2), as in step 6 of module M00004.
(12) D-Ribose 5-phosphate <=> D-Ribulose 5-phosphate. Reaction R01056 (rpiA, ywlF_1, ywlF_2), as in step 5 of module M00004.
(13) From the product of step 11: D-Xylulose 5-phosphate <=> D-Ribulose 5-phosphate. Reaction R01529 (rpe), as in step 4 of module M00004.
(14) D-Ribulose 5-phosphate => D-Ribulose 1,5-bisphosphate. Reaction R01523. No gene is listed for this step.

Reductive citrate cycle (Arnon-Buchanan cycle) (module M00173, partly present):
(1) Acetyl-CoA <=> Pyruvate. 2 Reduced ferredoxin + Acetyl-CoA + CO2 + 2 H+ <=> 2 Oxidized ferredoxin + Pyruvate + CoA (R01196, EC 1.2.7.1, 1.2.7.11). Catalysed by pyruvate ferredoxin oxidoreductase alpha subunit: porA (SK3146_00662); pyruvate ferredoxin oxidoreductase gamma subunit: porC (SK3146_00663); 2-oxoglutarate/2-oxoacid ferredoxin oxidoreductase subunit alpha: korA; 2-oxoglutarate/2-oxoacid ferredoxin oxidoreductase subunit beta: korB.
(2) Pyruvate => Phosphoenolpyruvate. ATP + Pyruvate + Orthophosphate <=> AMP + Phosphoenolpyruvate + Diphosphate (R00206, EC 2.7.9.1). Catalysed by pyruvate, orthophosphate dikinase: ppdK (SK3146_06133).
(3) Phosphoenolpyruvate => Oxaloacetate. Orthophosphate + Oxaloacetate <=> H2O + Phosphoenolpyruvate + CO2 (R00345, EC 4.1.1.31). Catalysed by phosphoenolpyruvate carboxylase: ppc (SK3146_04319).
(4) Oxaloacetate <=> (S)-Malate. Reaction R00342 (mdh), as in step 10 of module M00009.
(5) (S)-Malate <=> Fumarate. Reaction R01082 (ttdB, fumC), as in step 9 of module M00009.
(6) Fumarate <=> Succinate. Reaction R02164 (frdA_2, frdB, sdhC), as in step 8 of module M00009.
(7) Succinate <=> Succinyl-CoA. Reaction R00405 (sucD, sucC), as in step 7 of module M00009.
(8) Succinyl-CoA <=> 2-Oxoglutarate. Reaction R01197 (korA, korB), as in the alternative to steps 4-5 of module M00009.
(9) 2-Oxoglutarate <=> Isocitrate. Reaction R00267 (icd), as in step 3 of module M00009.
(10) Isocitrate => cis-Aconitate. Reaction R01900 (citB), as in step 2 of module M00009.
(11) cis-Aconitate => Citrate. Reaction R01325 (citB), as in step 2 of module M00009.
(12) Citrate => (3S)-Citryl-CoA. Reaction R01322. No gene is listed for this step.
(13) (3S)-Citryl-CoA => Oxaloacetate + Acetyl-CoA. Reaction R00354. No gene is listed for this step.

Formaldehyde assimilation, serine pathway (module M00346, partly present):
(1) Glycine => L-Serine. 5,10-Methylenetetrahydrofolate + Glycine + H2O <=> Tetrahydrofolate + L-Serine (R00945, EC 2.1.2.1). Catalysed by glycine hydroxymethyltransferase: glyA (SK3146_03700).
(2) L-Serine => Hydroxypyruvate. Reaction R00588. No gene is listed for this step.
(3) Hydroxypyruvate => D-Glycerate. D-Glycerate + NAD+ <=> Hydroxypyruvate + NADH + H+ (R01388, EC 1.1.1.29). Catalysed by glycerate dehydrogenase: hprA_2 (SK3146_01415).
(4) D-Glycerate => 2-Phospho-D-glycerate. Reaction R08572. No gene is listed for this step.
(5) 2-Phospho-D-glycerate <=> Phosphoenolpyruvate. Reaction R00658 (eno_1, eno_2), as in step 9 of module M00001.
(6) Phosphoenolpyruvate => Oxaloacetate. Reaction R00345 (ppc), as in step 3 of module M00173.
(7) Oxaloacetate <=> (S)-Malate. Reaction R00342 (mdh), as in step 10 of module M00009.
(8) (S)-Malate => L-Malyl-CoA. Reaction R01256. No gene is listed for this step.
(9) L-Malyl-CoA <=> Glyoxylate. Reaction R00473. No gene is listed for this step.
(10) Glyoxylate => Glycine. Reaction R00588. No gene is listed for this step.

Semi-phosphorylative Entner-Doudoroff pathway, gluconate => glycerate-3P (module M00308, partly present):
(1) D-Gluconic acid => 2-Dehydro-3-deoxy-D-gluconate. Reaction R01538. No gene is listed for this step.
(2) 2-Dehydro-3-deoxy-D-gluconate => 2-Dehydro-3-deoxy-6-phospho-D-gluconate. ATP + 2-Dehydro-3-deoxy-D-gluconate <=> ADP + 2-Dehydro-3-deoxy-6-phospho-D-gluconate (R01541, EC 2.7.1.45). Catalysed by 2-dehydro-3-deoxygluconokinase: kdgK_2 (SK3146_01800), kdgK_3 (SK3146_03222).
(3) 2-Dehydro-3-deoxy-6-phospho-D-gluconate <=> D-Glyceraldehyde 3-phosphate + Pyruvate (R05605, EC 4.1.2.14). Catalysed by 2-dehydro-3-deoxyphosphogluconate aldolase / (4S)-4-hydroxy-2-oxoglutarate aldolase: kdgA (SK3146_02075), dgoA (SK3146_03221).
(4) D-Glyceraldehyde 3-phosphate <=> 3-Phospho-D-glyceroyl phosphate. Reaction R01061 (gapA, gapB), as in step 6 of module M00001. Alternatively: Reaction R01063 (gapB), as in step 6 of module M00001.
(5) 3-Phospho-D-glyceroyl phosphate <=> 3-Phospho-D-glycerate. Reaction R01512 (pgk), as in step 7 of module M00001.

Further reactions:
- Acetyl-CoA => Malonyl-CoA. ATP + Acetyl-CoA + HCO3- <=> ADP + Orthophosphate + Malonyl-CoA (R00742, EC 6.4.1.2). Catalysed by acetyl-CoA carboxylase, biotin carboxylase subunit: cfiB_1 (SK3146_01222), cfiB_2 (SK3146_04718); acetyl-CoA carboxylase carboxyl transferase subunit alpha: accA (SK3146_02298); acetyl-CoA carboxylase carboxyl transferase subunit beta: accD (SK3146_02299); acetyl-CoA carboxylase biotin carboxyl carrier protein: accB_1 (SK3146_01223), accB_2 (SK3146_04717).
- Hydrogen peroxide => Oxygen. 2 Hydrogen peroxide <=> Oxygen + 2 H2O (R00009, EC 1.11.1.6). Catalysed by catalase: katA_1 (SK3146_00598), katA_2 (SK3146_01908).
- (S)-Malate <=> Pyruvate. (S)-Malate + NAD+ <=> Pyruvate + CO2 + NADH + H+ (R00214, EC 1.1.1.38). Catalysed by malate dehydrogenase (oxaloacetate-decarboxylating): SK3146_03332, SK3146_05193.
- Acetate => Acetyl-CoA. ATP + Acetate + CoA <=> AMP + Diphosphate + Acetyl-CoA (R00235, EC 6.2.1.1). Catalysed by acetyl-CoA synthetase: acsA (SK3146_06508).
- 10-Formyltetrahydrofolate => 5,10-Methenyltetrahydrofolate. 5,10-Methenyltetrahydrofolate + H2O <=> 10-Formyltetrahydrofolate + H+ (R01655, EC 3.5.4.9). Catalysed by methylenetetrahydrofolate dehydrogenase (NADP+) / methenyltetrahydrofolate cyclohydrolase: folD_1 (SK3146_01217), folD_2 (SK3146_02541).
- 5,10-Methenyltetrahydrofolate => 5,10-Methylenetetrahydrofolate. 5,10-Methylenetetrahydrofolate + NADP+ <=> 5,10-Methenyltetrahydrofolate + NADPH (R01220, EC 1.5.1.5). Catalysed by methylenetetrahydrofolate dehydrogenase (NADP+) / methenyltetrahydrofolate cyclohydrolase: folD_1, folD_2.
- Fumarate <=> Succinate. Fumarate + Coenzyme M + Coenzyme B <=> Succinate + Coenzyme M 7-mercaptoheptanoylthreonine-phosphate heterodisulfide (R10660, EC 1.3.4.1). Catalysed by fumarate reductase (CoM/CoB) subunit A: frdA_1 (SK3146_05406).
- 3-Oxopropanoate => Acetyl-CoA. 3-Oxopropanoate + CoA + NAD+ <=> Acetyl-CoA + CO2 + NADH + H+ (R00705, EC 1.2.1.18, 1.2.1.27). Catalysed by malonate-semialdehyde dehydrogenase (acetylating) / methylmalonate-semialdehyde dehydrogenase: iolA (SK3146_02688).
- 3-Oxopropanoate => Acetyl-CoA. 3-Oxopropanoate + CoA + NADP+ <=> Acetyl-CoA + CO2 + NADPH + H+ (R00706, EC 1.2.1.18). Catalysed by malonate-semialdehyde dehydrogenase (acetylating) / methylmalonate-semialdehyde dehydrogenase: iolA.
- Oxaloacetate => Phosphoenolpyruvate. ATP + Oxaloacetate <=> ADP + Phosphoenolpyruvate + CO2 (R00341, EC 4.1.1.49). Catalysed by phosphoenolpyruvate carboxykinase (ATP): pckA (SK3146_01744).
- D-Ribose 5-phosphate <=> 5-Phospho-alpha-D-ribose 1-diphosphate. ATP + D-Ribose 5-phosphate <=> AMP + 5-Phospho-alpha-D-ribose 1-diphosphate (R01049, EC 2.7.6.1). Catalysed by ribose-phosphate pyrophosphokinase: prs (SK3146_03524).
- (Z)-But-2-ene-1,2,3-tricarboxylate <=> (2S,3R)-3-Hydroxybutane-1,2,3-tricarboxylate. (2S,3R)-3-Hydroxybutane-1,2,3-tricarboxylate <=> (Z)-But-2-ene-1,2,3-tricarboxylate + H2O (R04425, EC 4.2.1.99). Catalysed by aconitate hydratase A / 2-methylisocitrate dehydratase: citB.
- (S)-Malate <=> Acetyl-CoA + Glyoxylate. (S)-Malate + CoA <=> Acetyl-CoA + H2O + Glyoxylate (R00472, EC 2.3.3.9). Catalysed by malate synthase: glcB (SK3146_01563).
- Pyruvate => Acetyl-CoA. Pyruvate + CoA + NAD+ <=> Acetyl-CoA + CO2 + NADH + H+ (R00209, EC 1.2.1.104). Catalysed by pyruvate dehydrogenase E1 component subunit alpha: pdhA (SK3146_01675); pyruvate dehydrogenase E1 component subunit beta: pdhB (SK3146_01674); dihydrolipoyl dehydrogenase: lpd, pdhD; pyruvate dehydrogenase E2 component (dihydrolipoyllysine-residue acetyltransferase): pdhC (SK3146_01673).
- (S)-3-Hydroxybutanoyl-CoA <=> Acetoacetyl-CoA. (S)-3-Hydroxybutanoyl-CoA + NADP+ <=> Acetoacetyl-CoA + NADPH + H+ (R01976, EC 1.1.1.157). Catalysed by 3-hydroxybutyryl-CoA dehydrogenase: mmgB_2 (SK3146_04902), mmgB_3 (SK3146_06406).
- 2-Oxoglutarate => Succinyl-CoA. 2-Oxoglutarate + CoA + NAD+ <=> Succinyl-CoA + CO2 + NADH + H+ (R08549, EC 1.2.1.105). Catalysed by dihydrolipoyl dehydrogenase: lpd, pdhD.
- alpha-D-Glucose 6-phosphate <=> beta-D-Fructose 6-phosphate (R02740, EC 5.3.1.9). Catalysed by glucose-6-phosphate isomerase: pgi.
- L-Serine => Ammonia + Pyruvate. L-Serine <=> Pyruvate + Ammonia (R00220, EC 4.3.1.17, 4.3.1.19). Catalysed by L-serine dehydratase: sdhB_1 (SK3146_02133), sdhA_2 (SK3146_02135), sdhA_3 (SK3146_04356), sdhB_2 (SK3146_04357); threonine dehydratase: ilvA (SK3146_05846).
- Formate => CO2. Formate + NAD+ <=> H+ + CO2 + NADH (R00519, EC 1.17.1.9). Catalysed by formate dehydrogenase major subunit: SK3146_02965.
- D-Gluconic acid => 6-Phospho-D-gluconate. ATP + D-Gluconic acid <=> ADP + 6-Phospho-D-gluconate (R01737, EC 2.7.1.12). Catalysed by gluconokinase: xylB_1 (SK3146_01469), xylB_3 (SK3146_06482).
- Formaldehyde => Formate. S-(Hydroxymethyl)glutathione + NAD+ <=> S-Formylglutathione + NADH + H+ (R06983, EC 1.1.1.284). Catalysed by S-(hydroxymethyl)glutathione dehydrogenase / alcohol dehydrogenase: fdm (SK3146_00475).

Other genes on the map:
- adhT (SK3146_02046): Alcohol dehydrogenase [K22969; EC 1.1.1.47]

Modules complete in this genome:
- Serine biosynthesis, glycerate-3P => serine (M00020)
- Cysteine biosynthesis, serine => cysteine (M00021)
- Formaldehyde assimilation, ribulose monophosphate pathway (M00345)
- Citrate cycle, first carbon oxidation, oxaloacetate => 2-oxoglutarate (M00010)
- Citrate cycle, second carbon oxidation, 2-oxoglutarate => oxaloacetate (M00011)
- Glycolysis, core module involving three-carbon compounds (M00002)
- Pentose phosphate pathway (Pentose phosphate cycle) (M00004)
- PRPP biosynthesis, ribose-5P => PRPP (M00005)
- Pentose phosphate pathway, oxidative phase, glucose-6P => ribulose-5P (M00006)
- Glycolysis (Embden-Meyerhof pathway), glucose => pyruvate (M00001)
- Pentose phosphate pathway, non-oxidative phase, fructose-6P => ribose-5P (M00007)
- Citrate cycle (TCA cycle, Krebs cycle) (M00009)
- Glycine cleavage system (M00621)
- Phosphate acetyltransferase-acetate kinase pathway, acetyl-CoA => acetate (M00579)
- Pentose phosphate pathway, archaea, fructose-6P => ribose-5P (M00580)
- CAM (Crassulacean acid metabolism), dark (M00168)
- Pyruvate oxidation, pyruvate => acetyl-CoA (M00307)
